ubiquinol-8 biosynthesis (prokaryotic) in an organism or community that the file does not name
Subsystem of Generated from BioCyc Pathway/Genome Database (SystemsBioinformatics/pub-data), a genome-scale metabolic model of an organism or community that the file does not name. It holds 8 reactions and 4 genes.
The model file names no subsystems; reactions are grouped by the subsystem or pathway that their identifiers have in BiGG, VMH, KEGG or MetaCyc, so a group may be only a fragment of its pathway.

- 4-hydroxybenzoate + all-trans-octaprenyl diphosphate -> 3-octaprenyl-4-hydroxybenzoate + diphosphate in the CCO-CYTOSOL. 4OHBENZOATE-OCTAPRENYLTRANSFER-RXN (EC 2.5.1.39), encoded by BP3684. BIOCYC: 4OHBENZOATE-OCTAPRENYLTRANSFER-RXN
- 3-octaprenyl-4-hydroxybenzoate + H+ -> 2-octaprenylphenol + CO2 in the CCO-CYTOSOL. 3-OCTAPRENYL-4-OHBENZOATE-DECARBOX-RXN (EC 4.1.1.98), encoded by (BP0681) or (BP1060). BIOCYC: 3-OCTAPRENYL-4-OHBENZOATE-DECARBOX-RXN
- 2-octaprenylphenol + oxygen + NADPH + H+ -> 3-(all-trans-octaprenyl)benzene-1,2-diol + NADP+ + H2O in the CCO-CYTOSOL. 2-OCTAPRENYLPHENOL-HYDROX-RXN (EC 1.14.13.-), no gene assigned. BIOCYC: 2-OCTAPRENYLPHENOL-HYDROX-RXN
- 3-(all-trans-octaprenyl)benzene-1,2-diol + S-adenosyl-L-methionine -> 2-methoxy-6-(all-trans-octaprenyl)phenol + S-adenosyl-L-homocysteine + H+ in the CCO-CYTOSOL. 2-OCTAPRENYL-6-OHPHENOL-METHY-RXN (EC 2.1.1.222), encoded by BP0942. BIOCYC: 2-OCTAPRENYL-6-OHPHENOL-METHY-RXN
- 2-methoxy-6-(all-trans-octaprenyl)phenol + oxygen + NADPH + H+ -> 2-methoxy-6-all trans-octaprenyl-1,4-benzoquinol + NADP+ + H2O in the CCO-CYTOSOL. 2-OCTAPRENYL-6-METHOXYPHENOL-HYDROX-RXN (EC 1.14.13.-), no gene assigned. BIOCYC: 2-OCTAPRENYL-6-METHOXYPHENOL-HYDROX-RXN
- 2-methoxy-6-all trans-octaprenyl-1,4-benzoquinol + S-adenosyl-L-methionine -> 6-methoxy-3-methyl-2-all-trans-octaprenyl-1,4-benzoquinol + S-adenosyl-L-homocysteine + H+ in the CCO-CYTOSOL. 2-OCTAPRENYL-METHOXY-BENZOQ-METH-RXN (EC 2.1.1.201), no gene assigned. BIOCYC: 2-OCTAPRENYL-METHOXY-BENZOQ-METH-RXN
- 6-methoxy-3-methyl-2-all-trans-octaprenyl-1,4-benzoquinol + oxygen + a reduced electron acceptor -> 3-demethylubiquinol-8 + an oxidized electron acceptor + H2O in the CCO-CYTOSOL. 2-octaprenyl-3-methyl-6-methoxy-1,4-benzoquinol hydroxylase (EC 1.14.99.-), no gene assigned. BIOCYC: OCTAPRENYL-METHYL-METHOXY-BENZOQ-OH-RXN
- 3-demethylubiquinol-8 + S-adenosyl-L-methionine -> ubiquinol-8 + S-adenosyl-L-homocysteine + H+ in the CCO-CYTOSOL. 3-Dimethylubiquinonol 3-methyltransferase (EC 2.1.1.64), encoded by BP0942. BIOCYC: DHHB-METHYLTRANSFER-RXN

Genes: BP0681, BP1060, BP0942, BP3684